Anaplerotic Reactions in Atopobium vaginae DSM 15829
Subsystem of EMBL GEMs Atopobium vaginae DSM 15829, a genome-scale metabolic model of Atopobium vaginae DSM 15829. It holds 3 reactions and 3 genes.
The model file names no subsystems; reactions are grouped by the subsystem or pathway that their identifiers have in BiGG, VMH, KEGG or MetaCyc, so a group may be only a fragment of its pathway.

- H2O + Diphosphate -> H+ + 2 Phosphate in the cytosol. Inorganic diphosphatase (EC 3.6.1.1), encoded by I6G91_RS04530 or I6G91_RS01180.
- H2O + Inorganic triphosphate -> H+ + Phosphate + Diphosphate in the cytosol. Inorganic triphosphatase (EC 3.6.1.25), encoded by I6G91_RS04530.
- CO2 + H2O + Phosphoenolpyruvate -> H+ + Oxaloacetate + Phosphate in the cytosol. Phosphoenolpyruvate carboxylase (EC 4.1.1.31), encoded by I6G91_RS05990.